Transport [erm, n] in Saccharomyces cerevisiae S288C
Subsystem of GECKO model of The Consensus Genome-Scale Metabolic Model of Yeast (SchubertP/DeleteriousGenes), a genome-scale metabolic model of Saccharomyces cerevisiae S288C. It holds 8 reactions.

reaction | equation | compartment | EC | gene rule | PMID
tx_pail160161_erm2n: 1-phosphatidyl-1D-myo-inositol (1-16:0, 2-16:1) transport, ER membrane-nucleus | 1-phosphatidyl-1D-myo-inositol (1-16:0, 2-16:1) [endoplasmic reticulum membrane] <=> 1-phosphatidyl-1D-myo-inositol (1-16:0, 2-16:1) [nucleus] | several | - | - | -
tx_pail160181_erm2n: 1-phosphatidyl-1D-myo-inositol (1-16:0, 2-18:1) transport, ER membrane-nucleus | 1-phosphatidyl-1D-myo-inositol (1-16:0, 2-18:1) [endoplasmic reticulum membrane] <=> 1-phosphatidyl-1D-myo-inositol (1-16:0, 2-18:1) [nucleus] | several | - | - | -
tx_pail161161_erm2n: 1-phosphatidyl-1D-myo-inositol (1-16:1, 2-16:1) transport, ER membrane-nucleus | 1-phosphatidyl-1D-myo-inositol (1-16:1, 2-16:1) [endoplasmic reticulum membrane] <=> 1-phosphatidyl-1D-myo-inositol (1-16:1, 2-16:1) [nucleus] | several | - | - | -
tx_pail161181_erm2n: 1-phosphatidyl-1D-myo-inositol (1-16:1, 2-18:1) transport, ER membrane-nucleus | 1-phosphatidyl-1D-myo-inositol (1-16:1, 2-18:1) [endoplasmic reticulum membrane] <=> 1-phosphatidyl-1D-myo-inositol (1-16:1, 2-18:1) [nucleus] | several | - | - | -
tx_pail180161_erm2n: 1-phosphatidyl-1D-myo-inositol (1-18:0, 2-16:1) transport, ER membrane-nucleus | 1-phosphatidyl-1D-myo-inositol (1-18:0, 2-16:1) [endoplasmic reticulum membrane] <=> 1-phosphatidyl-1D-myo-inositol (1-18:0, 2-16:1) [nucleus] | several | - | - | -
tx_pail180181_erm2n: 1-phosphatidyl-1D-myo-inositol (1-18:0, 2-18:1) transport, ER membrane-nucleus | 1-phosphatidyl-1D-myo-inositol (1-18:0, 2-18:1) [endoplasmic reticulum membrane] <=> 1-phosphatidyl-1D-myo-inositol (1-18:0, 2-18:1) [nucleus] | several | - | - | -
tx_pail181161_erm2n: 1-phosphatidyl-1D-myo-inositol (1-18:1, 2-16:1) transport, ER membrane-nucleus | 1-phosphatidyl-1D-myo-inositol (1-18:1, 2-16:1) [endoplasmic reticulum membrane] <=> 1-phosphatidyl-1D-myo-inositol (1-18:1, 2-16:1) [nucleus] | several | - | - | -
tx_pail181181_erm2n: 1-phosphatidyl-1D-myo-inositol (1-18:1, 2-18:1) transport, ER membrane-nucleus | 1-phosphatidyl-1D-myo-inositol (1-18:1, 2-18:1) [endoplasmic reticulum membrane] <=> 1-phosphatidyl-1D-myo-inositol (1-18:1, 2-18:1) [nucleus] | several | - | - | -